One subsystem of Gut microbiome atlas model msp_1782, a genome-scale metabolic model of Prevotella melaninogenica (metagenomic species pangenome msp_1782): 9 reactions.
The model file names no subsystems; reactions are grouped by the subsystem or pathway that their identifiers have in BiGG, VMH, KEGG or MetaCyc, so a group may be only a fragment of its pathway.

reaction | equation | compartment | EC | gene rule | PMID
Palmitoyl-CoA:oxygen 2-oxidoreductase | FADH2 + (2E)-Hexadecenoyl-CoA => FAD + Palmitoyl-CoA | cytosol | 1.3.3.6, 1.3.99.3, 1.3.99.13, 1.3.99.- | - | -
(S)-3-Hydroxybutanoyl-CoA hydro-lyase | (S)-3-Hydroxybutyryl-CoA <=> H2O + Crotonyl-CoA | cytosol | 4.2.1.17 | - | -
Butanoyl-CoA:oxygen 2-oxidoreductase | Crotonyl-CoA + FADH2 => FAD + Butyryl-CoA | cytosol | 1.3.3.6, 1.3.99.2, 1.3.99.3, 1.3.99.- | - | -
Octanoyl-CoA:oxygen 2-oxidoreductase | FADH2 + (2E)-Octenoyl-CoA => FAD + Octanoyl-CoA | cytosol | 1.3.3.6, 1.3.99.3, 1.3.99.13, 1.3.99.- | - | -
Lauroyl-CoA:(acceptor) 2,3-oxidoreductase | FADH2 + (2E)-Dodecenoyl-CoA => FAD + Lauroyl-CoA | cytosol | 1.3.3.6, 1.3.99.3, 1.3.99.13, 1.3.99.- | - | -
Tetradecanoyl-CoA:(acceptor) 2,3-oxidoreductase | FADH2 + (2E)-Tetradecenoyl-CoA => FAD + Myristoyl-CoA | cytosol | 1.3.3.6, 1.3.99.3, 1.3.99.13, 1.3.99.- | - | -
Hexanoyl-CoA:(acceptor) 2,3-oxidoreductase | FADH2 + (2E)-Hexenoyl-CoA => FAD + Hexanoyl-CoA | cytosol | 1.3.3.6, 1.3.99.2, 1.3.99.3, 1.3.99.13, 1.3.99.- | - | -
Decanoyl-CoA:(acceptor) 2,3-oxidoreductase | FADH2 + (2E)-Decenoyl-CoA => FAD + Decanoyl-CoA | cytosol | 1.3.3.6, 1.3.99.3, 1.3.99.13, 1.3.99.- | - | -
Rubredoxin:NAD+ oxidoreductase | NAD + Reduced rubredoxin <=> NADH + H+ + Oxidized rubredoxin | cytosol | 1.18.1.1, 1.18.1.4 | - | -

Subsystem: Fatty Acid Degradation